Pathway: Flagellar assembly - Helicobacter pylori 2018
KEGG pathway hpw02040
Organism: Helicobacter pylori 2018 (Prokaryotes > Bacteria > Campylobacterota > Helicobacter)
Genes are placed on KEGG's reference pathway by orthology. The organism may not use every step.
Class: Cellular Processes > Cell motility

Genes:
  fliE (hp2018_1516): Flagellar hook-basal body complex protein [K02408]
  fliF (hp2018_0353): Flagellar M-ring protein [K02409]
  fliG (hp2018_0354): Flagellar motor switch protein [K02410]
  fliH (hp2018_0355): Flagellar assembly protein [K02411]
  fliI (hp2018_1361): Flagellum-specific ATP synthase [K02412; EC 7.4.2.8]
  fliK (hp2018_0890): Flagellar hook-length control protein [K02414]
  fliL (hp2018_0791): Flagellar biosynthesis protein [K02415]
  fliM (hp2018_0423): Flagellar motor switch protein [K02416]
  fliN1 (hp2018_0424): Flagellar motor switch protein [K02417]
  fliN2 (hp2018_0573): Flagellar motor switch protein [K02417]
  fliQ (hp2018_1360): Flagellar biosynthesis protein [K02420]
  fliR (hp2018_0180): Flagellar biosynthesis protein [K02421]
  flhA (hp2018_0413): Flagellar biosynthesis protein [K02400]
  flhB1 (hp2018_0754): Flagellar biosynthesis protein [K02401]
  flgA (hp2018_1413): Flagellar basal-body P-ring formation protein [K02386]
  flgB (hp2018_1518): Flagellar basal-body rod protein [K02387]
  flgC (hp2018_1517): Flagellar basal-body rod protein [K02388]
  flgD (hp2018_0891): Flagellar basal-body rod modification protein [K02389]
  flgE1 (hp2018_0851): Flagellar hook protein [K02390]
  flgE2 (hp2018_0892): Flagellar hook protein [K02390]
  flgG1 (hp2018_0361): Flagellar basal-body rod protein [K02391]
  flgG2 (hp2018_1545): Flagellar basal-body rod protein [K02392]
  flgH (hp2018_0335): Flagellar basal body L-ring protein [K02393]
  flgI (hp2018_0256): Flagellar P-ring protein [K02394]
  hp2018_0255: hypothetical protein [K02395]
  flgK (hp2018_1076): Flagellar hook-associated protein [K02396]
  flgL (hp2018_0306): Flagellar hook-associated protein [K02397]
  hp2018_0820: Putative lipoprotein [K09860]
  hp2018_0591: Flagellin [K02406]
  hp2018_01251: Flagellin [K02406]
  fliD (hp2018_0734): Flagellar hook-associated protein [K02407]
  fliS (hp2018_0735): Flagellar biosynthesis protein [K02422]
  motA (hp2018_0797): Flagellar motor rotation protein [K02556]
  motB (hp2018_0798): Flagellar motor rotation protein [K02557]
  hp2018_0925: putative aminoacid ABC transporter binding protein precursor [K02424]
  rpoD (hp2018_0097): RNA polymerase sigma factor [K03086]
  rpoN (hp2018_0699): RNA polymerase sigma-54 factor [K03092]
  hp2018_0422: RNA polymerase sigma factor of flagellar operon [K02405]

Related pathways:
  Bacterial chemotaxis; Bacterial secretion system
